Cell Envelope Biosynthesis in Rhodospirillum rubrum ATCC 11170
Subsystem of No description (dengxiao01/model_contorl), a genome-scale metabolic model of Rhodospirillum rubrum ATCC 11170. It holds 7 reactions and 6 genes.
The model file names no subsystems; reactions are grouped by the subsystem or pathway that their identifiers have in BiGG, VMH, KEGG or MetaCyc, so a group may be only a fragment of its pathway.

- L-alanine + UDP-N-acetyl-alpha-D-muramate + ATP ⇌ H(+) + ADP + UDP-N-acetyl-alpha-D-muramoyl-L-alanine + phosphate in the generic compartment 1. mnxr152000 (EC 6.3.2.8), encoded by murC;Rru_A0949.
- UDP-N-acetyl-alpha-D-muramate + NADP(+) ⇌ H(+) + UDP-N-acetyl-3-O-(1-carboxyvinyl)-alpha-D-glucosamine + NADPH in the generic compartment 1. mnxr152004 (EC 1.1.1.158, 1.3.1.98), encoded by murB;Rru_A0948.
- UDP-N-acetyl-alpha-D-glucosamine + phosphoenolpyruvate ⇌ UDP-N-acetyl-3-O-(1-carboxyvinyl)-alpha-D-glucosamine + phosphate in the generic compartment 1. mnxr146653 (EC 2.5.1.7), encoded by murA;Rru_A2931.
- alpha-D-glucosamine 6-phosphate ⇌ alpha-D-glucosamine 1-phosphate in the generic compartment 1. mnxr188639 (EC 5.4.2.10), encoded by glmM;Rru_A1100.
- acetyl-CoA + alpha-D-glucosamine 1-phosphate ⇌ N-acetyl-alpha-D-glucosamine 1-phosphate + H(+) + CoA in the generic compartment 1. mnxr109490 (EC 2.3.1.157, 2.3.1.4), encoded by glmU;Rru_A3030.
- UTP + N-acetyl-alpha-D-glucosamine 1-phosphate + H(+) ⇌ UDP-N-acetyl-alpha-D-glucosamine + diphosphate in the generic compartment 1. mnxr106519 (EC 2.7.7.23), encoded by glmU;Rru_A3030.
- D-alanyl-D-alanine + H(+) + ADP + phosphate ⇌ 2 D-alanine + ATP in the generic compartment 1. mnxr190644 (EC 6.3.2.4), encoded by ddl;Rru_A0947.